A KEGG organism pathway
Organism: Oceanicola sp. D3 (Prokaryotes > Bacteria > Alphaproteobacteria > Oceanicola)
Projected from a reference pathway through KEGG orthologs, so not all of it need apply to this organism.
Only part of this genome's gene assignments is listed here. (part 6 of 8)

Further reactions:
  Poly-beta-hydroxybutyrate <=> (R)-3-((R)-3-Hydroxybutanoyloxy)butanoate. Poly-beta-hydroxybutyrate + H2O <=> Poly[(R)-3-hydroxybutanoate]x + (R)-3-((R)-3-Hydroxybutanoyloxy)butanoate (R05118, EC 3.1.1.75). Catalysed by poly(3-hydroxybutyrate) depolymerase: phaZ (FHY55_15695).
  3-Oxopropanoate <=> beta-Alanine. L-Alanine + 3-Oxopropanoate <=> Pyruvate + beta-Alanine (R00907, EC 2.6.1.18). Catalysed by beta-alanine--pyruvate transaminase: FHY55_07890.
  Methylmalonate <=> (R)-Methylmalonyl-CoA. Methylmalonate + CoA + ATP <=> (R)-Methylmalonyl-CoA + AMP + Diphosphate (R03383, EC 6.2.1.-). Catalysed by malonyl-CoA/methylmalonyl-CoA synthetase: FHY55_08035.
  2,5-Dichloro-4-oxohex-2-enedioate <=> 2,5-Dichloro-carboxymethylenebut-2-en-4-olide. 2,5-Dichloro-carboxymethylenebut-2-en-4-olide + H2O <=> 2,5-Dichloro-4-oxohex-2-enedioate (R06835, EC 3.1.1.45). Catalysed by carboxymethylenebutenolidase: FHY55_10355.
  L-Glutamate <=> L-Glutamine. L-Glutamine + H2O <=> L-Glutamate + Ammonia (R00256, EC 3.5.1.2, 6.3.5.5). Catalysed by glutaminase: FHY55_16295; carbamoyl-phosphate synthase large subunit: carB; carbamoyl-phosphate synthase small subunit: carA; phosphoribosylformylglycinamidine synthase subunit PurQ / glutaminase: purQ.
  L-Glutamate <=> D-Glutamate (R00260, EC 5.1.1.3). Catalysed by glutamate racemase: murI (FHY55_11850).
  2-Oxoglutarate <=> L-Glutamate. 2 L-Glutamate + NADP+ <=> L-Glutamine + 2-Oxoglutarate + NADPH + H+ (R00114, EC 1.4.1.13). Catalysed by glutamate synthase (NADPH) large chain: gltB; glutamate synthase (NADPH) small chain: FHY55_01085.
  L-Glutamate <=> (S)-1-Pyrroline-5-carboxylate. (S)-1-Pyrroline-5-carboxylate + NAD+ + 2 H2O <=> L-Glutamate + NADH + H+ (R00707, EC 1.2.1.88). Catalysed by RHH-type transcriptional regulator, proline utilization regulon repressor / proline dehydrogenase / delta 1-pyrroline-5-carboxylate dehydrogenase: FHY55_06810.
  2-Oxoglutarate <=> L-Glutamate. L-Glutamate + NAD+ + H2O <=> 2-Oxoglutarate + Ammonia + NADH + H+ (R00243, EC 1.4.1.3). Catalysed by glutamate dehydrogenase (NAD(P)+): FHY55_13600.
  Glyoxylate <=> Glycolate. Glycolate + NADP+ <=> Glyoxylate + NADPH + H+ (R00465, EC 1.1.1.79). Catalysed by glyoxylate/hydroxypyruvate reductase: FHY55_05980.
  (4R)-4-Hydroxy-2-oxoglutarate <=> L-erythro-4-Hydroxyglutamate. L-erythro-4-Hydroxyglutamate + 2-Oxoglutarate <=> (4R)-4-Hydroxy-2-oxoglutarate + L-Glutamate (R05052, EC 2.6.1.1). Catalysed by aspartate aminotransferase: FHY55_07175; aspartate aminotransferase: FHY55_03835.
  L-erythro-4-Hydroxyglutamate <=> L-1-Pyrroline-3-hydroxy-5-carboxylate. L-1-Pyrroline-3-hydroxy-5-carboxylate + NAD+ + 2 H2O <=> L-erythro-4-Hydroxyglutamate + NADH + H+ (R04444, EC 1.2.1.88). Catalysed by RHH-type transcriptional regulator, proline utilization regulon repressor / proline dehydrogenase / delta 1-pyrroline-5-carboxylate dehydrogenase: FHY55_06810.
  L-erythro-4-Hydroxyglutamate <=> L-1-Pyrroline-3-hydroxy-5-carboxylate. L-1-Pyrroline-3-hydroxy-5-carboxylate + NADP+ + 2 H2O <=> L-erythro-4-Hydroxyglutamate + NADPH + H+ (R04445, EC 1.2.1.88). Catalysed by RHH-type transcriptional regulator, proline utilization regulon repressor / proline dehydrogenase / delta 1-pyrroline-5-carboxylate dehydrogenase: FHY55_06810.
  L-erythro-4-Hydroxyglutamate <=> L-4-Hydroxyglutamate semialdehyde. L-erythro-4-Hydroxyglutamate + NADH + H+ <=> L-4-Hydroxyglutamate semialdehyde + NAD+ + H2O (R05051, EC 1.2.1.88). Catalysed by RHH-type transcriptional regulator, proline utilization regulon repressor / proline dehydrogenase / delta 1-pyrroline-5-carboxylate dehydrogenase: FHY55_06810.
  (4R)-4-Hydroxy-2-oxoglutarate <=> L-erythro-4-Hydroxyglutamate. D-Aspartate + (4R)-4-Hydroxy-2-oxoglutarate <=> Oxaloacetate + L-erythro-4-Hydroxyglutamate (R05053, EC 2.6.1.21). Catalysed by D-alanine transaminase: FHY55_17980.
  Glyoxylate <=> Glycolate. Glycolate + Acceptor <=> Glyoxylate + Reduced acceptor (R00476, EC 1.1.99.14). Catalysed by glycolate dehydrogenase FAD-linked subunit: FHY55_17615; glycolate dehydrogenase FAD-binding subunit: FHY55_17610; glycolate dehydrogenase iron-sulfur subunit: glcF.
  L-Serine + Glyoxylate <=> Glycine + Hydroxypyruvate. L-Serine + Pyruvate <=> Hydroxypyruvate + L-Alanine (R00585, EC 2.6.1.51). Catalysed by alanine-glyoxylate transaminase / serine-glyoxylate transaminase / serine-pyruvate transaminase: FHY55_04905, FHY55_15725.
  Hydroxypyruvate <=> 2-Hydroxy-3-oxopropanoate (R01394, EC 5.3.1.22). Catalysed by hydroxypyruvate isomerase: FHY55_16035.
  Glycine <=> L-Threonine. L-Threonine <=> Glycine + Acetaldehyde (R00751, EC 4.1.2.48). Catalysed by threonine aldolase: FHY55_03865.
  Pyruvate <=> (S)-Lactate. (S)-Lactate + 2 Ferricytochrome c <=> Pyruvate + 2 Ferrocytochrome c + 2 H+ (R00196, EC 1.1.2.3). Catalysed by L-lactate dehydrogenase (cytochrome): FHY55_17130.
  Acetate <=> Acetyl adenylate. ATP + Acetate <=> Diphosphate + Acetyl adenylate (R00316, EC 6.2.1.1). Catalysed by acetyl-CoA synthetase: acs.
  Acetyl adenylate <=> Acetyl-CoA. Acetyl adenylate + CoA <=> AMP + Acetyl-CoA (R00236, EC 6.2.1.1). Catalysed by acetyl-CoA synthetase: acs.
  Acetaldehyde <=> Acetate. Acetaldehyde + NAD+ + H2O <=> Acetate + NADH + H+ (R00710, EC 1.2.1.3). Catalysed by aldehyde dehydrogenase (NAD+): FHY55_06050, FHY55_16375.
  Methylphosphonate <=> alpha-D-Ribose 1-methylphosphonate 5-triphosphate. ATP + Methylphosphonate <=> alpha-D-Ribose 1-methylphosphonate 5-triphosphate + Adenine (R10185, EC 2.7.8.37). Catalysed by alpha-D-ribose 1-methylphosphonate 5-triphosphate synthase subunit PhnL: phnL (FHY55_04570); alpha-D-ribose 1-methylphosphonate 5-triphosphate synthase subunit PhnI: FHY55_04550; alpha-D-ribose 1-methylphosphonate 5-triphosphate synthase subunit PhnH: phnH (FHY55_04545); alpha-D-ribose 1-methylphosphonate 5-triphosphate synthase subunit PhnG: phnG (FHY55_04540).
  alpha-D-Ribose 1-methylphosphonate 5-triphosphate <=> alpha-D-Ribose 1-methylphosphonate 5-phosphate. alpha-D-Ribose 1-methylphosphonate 5-triphosphate + H2O <=> alpha-D-Ribose 1-methylphosphonate 5-phosphate + Diphosphate (R10186, EC 3.6.1.63). Catalysed by alpha-D-ribose 1-methylphosphonate 5-triphosphate diphosphatase: FHY55_04580.
  alpha-D-Ribose 1-methylphosphonate 5-phosphate <=> alpha-D-Ribose 1,2-cyclic phosphate 5-phosphate. alpha-D-Ribose 1-methylphosphonate 5-phosphate + S-Adenosyl-L-methionine + Reduced acceptor <=> alpha-D-Ribose 1,2-cyclic phosphate 5-phosphate + Methane + L-Methionine + 5'-Deoxyadenosine + Acceptor (R10204, EC 4.7.1.1). Catalysed by alpha-D-ribose 1-methylphosphonate 5-phosphate C-P lyase: FHY55_04560.
  alpha-D-Ribose 1,2-cyclic phosphate 5-phosphate <=> D-Ribose 1,5-bisphosphate. alpha-D-Ribose 1,2-cyclic phosphate 5-phosphate + H2O <=> D-Ribose 1,5-bisphosphate (R10205, EC 3.1.4.55). Catalysed by phosphoribosyl 1,2-cyclic phosphate phosphodiesterase: FHY55_14050.
  D-Ribose 1,5-bisphosphate <=> 5-Phospho-alpha-D-ribose 1-diphosphate. D-Ribose 1,5-bisphosphate + ATP <=> 5-Phospho-alpha-D-ribose 1-diphosphate + ADP (R06836, EC 2.7.4.23). Catalysed by ribose 1,5-bisphosphokinase: phnN (FHY55_04575).
  Pyruvate <=> (R)-Lactate. (R)-Lactate + 2 Ferricytochrome c <=> Pyruvate + 2 Ferrocytochrome c + 2 H+ (R00197, EC 1.1.2.4). Catalysed by D-lactate dehydrogenase (cytochrome): FHY55_02050, FHY55_08375, FHY55_19710.
  Pyruvate <=> Acetyl-CoA. Pyruvate + CoA + NAD+ <=> Acetyl-CoA + CO2 + NADH + H+ (R00209, EC 1.2.1.104). Catalysed by pyruvate dehydrogenase E1 component subunit alpha: pdhA (FHY55_11265); pyruvate dehydrogenase E1 component subunit beta: FHY55_11260; dihydrolipoyl dehydrogenase: lpdA; pyruvate dehydrogenase E2 component (dihydrolipoyllysine-residue acetyltransferase): FHY55_11250.
  Pyruvate <=> (S)-Lactate. (S)-Lactate + NAD+ <=> Pyruvate + NADH + H+ (R00703, EC 1.1.1.27). Catalysed by L-lactate dehydrogenase: FHY55_20315.
  Pyruvate <=> L-Cysteine. L-Cysteine + H2O <=> Hydrogen sulfide + Pyruvate + Ammonia (R00782, EC 4.4.1.1, 4.4.1.13). Catalysed by cystathionine gamma-lyase: FHY55_10095; cysteine-S-conjugate beta-lyase: FHY55_05045.
  L-Cystine <=> Thiocysteine. L-Cystine + H2O <=> Pyruvate + Ammonia + Thiocysteine (R02408, EC 4.4.1.1, 4.4.1.13). Catalysed by cystathionine gamma-lyase: FHY55_10095; cysteine-S-conjugate beta-lyase: FHY55_05045.
  L-Cysteate <=> 3-Sulfopyruvate. L-Cysteate + 2-Oxoglutarate <=> 3-Sulfopyruvate + L-Glutamate (R02433, EC 2.6.1.1). Catalysed by aspartate aminotransferase: FHY55_07175; aspartate aminotransferase: FHY55_03835.
  Pyruvate <=> D-Alanine. D-Alanine + 2-Oxoglutarate <=> Pyruvate + D-Glutamate (R01148, EC 2.6.1.21). Catalysed by D-alanine transaminase: FHY55_17980.
  D-Alanine <=> D-Alanyl-D-alanine. ATP + 2 D-Alanine <=> ADP + Orthophosphate + D-Alanyl-D-alanine (R01150, EC 6.3.2.4). Catalysed by D-alanine-D-alanine ligase: FHY55_08330.
  Pyruvate <=> D-Alanine. D-Amino acid + Pyruvate <=> 2-Oxo acid + D-Alanine (R01344, EC 2.6.1.21). Catalysed by D-alanine transaminase: FHY55_17980.
  Pyruvate <=> Mercaptopyruvate. Mercaptopyruvate + Thioredoxin <=> Hydrogen sulfide + Pyruvate + Thioredoxin disulfide (R03105, EC 2.8.1.2). Catalysed by thiosulfate/3-mercaptopyruvate sulfurtransferase: sseA (FHY55_03840).
  3-Sulfinylpyruvate <=> 3-Sulfino-L-alanine. 3-Sulfino-L-alanine + 2-Oxoglutarate <=> 3-Sulfinylpyruvate + L-Glutamate (R02619, EC 2.6.1.1). Catalysed by aspartate aminotransferase: FHY55_07175; aspartate aminotransferase: FHY55_03835.
  L-Cysteine + [Enzyme]-cysteine <=> [Enzyme]-S-sulfanylcysteine. [Enzyme]-cysteine + L-Cysteine <=> [Enzyme]-S-sulfanylcysteine + L-Alanine (R07460, EC 2.8.1.7). Catalysed by cysteine desulfurase: FHY55_10245.
  Mercaptopyruvate <=> L-Cysteine. L-Cysteine + 2-Oxoglutarate <=> Mercaptopyruvate + Glutamate (R00896, EC 2.6.1.1). Catalysed by aspartate aminotransferase: FHY55_07175; aspartate aminotransferase: FHY55_03835.
  Phosphoenolpyruvate <=> Pyruvate. Nucleoside triphosphate + Pyruvate <=> NDP + Phosphoenolpyruvate (R02320, EC 2.7.1.40). Catalysed by pyruvate kinase: pyk.
  Glycine + Glyoxylate <=> D-erythro-3-Hydroxyaspartate. D-erythro-3-Hydroxyaspartate <=> Glycine + Glyoxylate (R09718, EC 4.1.3.41). Catalysed by 3-hydroxy-D-aspartate aldolase: FHY55_04770.
  Glyoxylate <=> Glycolate. Glycolate + NAD+ <=> Glyoxylate + NADH + H+ (R00717, EC 1.1.1.26). Catalysed by glyoxylate reductase: FHY55_05640.
  2-Oxoglutarate <=> Succinyl-CoA. 2-Oxoglutarate + CoA + NAD+ <=> Succinyl-CoA + CO2 + NADH + H+ (R08549, EC 1.2.1.105). Catalysed by 2-oxoglutarate dehydrogenase E1 component: FHY55_05800; dihydrolipoyl dehydrogenase: lpdA; 2-oxoglutarate dehydrogenase E2 component (dihydrolipoamide succinyltransferase): odhB.
  D-Glutamate <=> D-Glutamine. D-Glutamine + H2O <=> D-Glutamate + Ammonia (R01579, EC 3.5.1.2). Catalysed by glutaminase: FHY55_16295; phosphoribosylformylglycinamidine synthase subunit PurQ / glutaminase: purQ.
  Long-chain acyl-[acyl-carrier protein] <=> 5'-Methylthioadenosine. Acyl-[acyl-carrier protein] + S-Adenosyl-L-methionine <=> Acyl-carrier protein + 5'-Methylthioadenosine + N-Acyl-L-homoserine lactone (R08940, EC 2.3.1.184). Catalysed by acyl homoserine lactone synthase: FHY55_02580, FHY55_12695; acyl homoserine lactone synthase: FHY55_05970.
  Succinate semialdehyde <=> 2,4-Dihydroxyhept-2-enedioate. Succinate semialdehyde + Pyruvate <=> 2,4-Dihydroxyhept-2-enedioate (R01647, EC 4.1.2.52). Catalysed by 4-hydroxy-2-oxoheptanedioate aldolase: FHY55_04985, FHY55_15820, FHY55_18645.
  2-Hydroxy-6-oxoocta-2,4,7-trienoate <=> 3-Vinylcatechol. 3-Vinylcatechol + Oxygen <=> 2-Hydroxy-6-oxoocta-2,4,7-trienoate (R05404, EC 1.13.11.2). Catalysed by catechol 2,3-dioxygenase: FHY55_19860.
  2-Methylpropanoyl-CoA <=> 2-Methylprop-2-enoyl-CoA. 2-Methylpropanoyl-CoA + Acceptor <=> 2-Methylprop-2-enoyl-CoA + Reduced acceptor (R02661, EC 1.3.8.7). Catalysed by acyl-CoA dehydrogenase: FHY55_13880.
  2-Methylprop-2-enoyl-CoA <=> (S)-3-Hydroxyisobutyryl-CoA. 2-Methylprop-2-enoyl-CoA + H2O <=> (S)-3-Hydroxyisobutyryl-CoA (R04224, EC 4.2.1.17). Catalysed by 3-hydroxyacyl-CoA dehydrogenase / enoyl-CoA hydratase / 3-hydroxybutyryl-CoA epimerase: FHY55_03695.
  (S)-3-Hydroxyisobutyrate <=> (S)-Methylmalonate semialdehyde. (S)-3-Hydroxyisobutyrate + NAD+ <=> (S)-Methylmalonate semialdehyde + NADH + H+ (R05066, EC 1.1.1.31). Catalysed by 3-hydroxyisobutyrate dehydrogenase: FHY55_10820, FHY55_12840, mmsB (FHY55_13380).
  (S)-Methylmalonate semialdehyde <=> Propanoyl-CoA. (S)-Methylmalonate semialdehyde + CoA + NAD+ <=> Propanoyl-CoA + CO2 + NADH + H+ (R00935, EC 1.2.1.27). Catalysed by malonate-semialdehyde dehydrogenase (acetylating) / methylmalonate-semialdehyde dehydrogenase: FHY55_13335.
  (S)-Methylmalonate semialdehyde <=> Methylmalonate. (S)-Methylmalonate semialdehyde + NAD+ + H2O <=> Methylmalonate + NADH + H+ (R03869, EC 1.2.1.3). Catalysed by aldehyde dehydrogenase (NAD+): FHY55_06050, FHY55_16375.
  (S)-Methylmalonate semialdehyde <=> L-3-Aminoisobutanoate. L-Alanine + (S)-Methylmalonate semialdehyde <=> Pyruvate + L-3-Aminoisobutanoate (R04187, EC 2.6.1.18). Catalysed by beta-alanine--pyruvate transaminase: FHY55_07890.
  Phenylpyruvate <=> 2-Hydroxyphenylacetate. Phenylpyruvate + Oxygen <=> 2-Hydroxyphenylacetate + CO2 (R01372, EC 1.13.11.27). Catalysed by 4-hydroxyphenylpyruvate dioxygenase: hppD.
  D-Phenylalanine <=> Phenylpyruvate. D-Phenylalanine + 2-Oxoglutarate <=> Phenylpyruvate + D-Glutamate (R01582, EC 2.6.1.21). Catalysed by D-alanine transaminase: FHY55_17980.
  2-Phenylacetamide <=> Phenylacetic acid. 2-Phenylacetamide + H2O <=> Phenylacetic acid + Ammonia (R02540, EC 3.5.1.4). Catalysed by amidase: FHY55_08175, FHY55_15885.
  2,5-Dihydroxybenzoate <=> Maleylpyruvate. 2,5-Dihydroxybenzoate + Oxygen <=> Maleylpyruvate (R02656, EC 1.13.11.4). Catalysed by gentisate 1,2-dioxygenase: FHY55_02000.
  3-Fumarylpyruvate <=> Fumarate + Pyruvate. 3-Fumarylpyruvate + H2O <=> Fumarate + Pyruvate (R01085, EC 3.7.1.20). Catalysed by fumarylpyruvate hydrolase: FHY55_02005.
  L-Phenylalanine <=> 2-Phenylacetamide. L-Phenylalanine + Oxygen <=> 2-Phenylacetamide + CO2 (R00698, EC 1.11.1.21). Catalysed by catalase-peroxidase: katG (FHY55_19625).
  Mandelonitrile <=> Prunasin. Prunasin + H2O <=> Mandelonitrile + D-Glucose (R02558, EC 3.2.1.21). Catalysed by beta-glucosidase: FHY55_11375.
  Prunasin <=> Amygdalin. Prunasin + D-Glucose <=> Amygdalin + H2O (R02985, EC 3.2.1.21). Catalysed by beta-glucosidase: FHY55_11375.
  Quercetin <=> Isoquercitrin. Isoquercitrin + H2O <=> Quercetin + beta-D-Glucose (R13065, EC 3.2.1.21). Catalysed by beta-glucosidase: FHY55_11375.
  Ferulate <=> Feruloyl-CoA. Ferulate + CoA + ATP <=> Feruloyl-CoA + Products of ATP breakdown (R05744, EC 6.2.1.34). Catalysed by trans-feruloyl-CoA synthase: FHY55_02040.
  4-Coumaryl alcohol <=> p-Hydroxyphenyl lignin (R04007, EC 1.11.1.21). Catalysed by catalase-peroxidase: katG.
  Coniferyl alcohol <=> Guaiacyl lignin (R02596, EC 1.11.1.21). Catalysed by catalase-peroxidase: katG.
  Sinapyl alcohol <=> Syringyl lignin (R03919, EC 1.11.1.21). Catalysed by catalase-peroxidase: katG.
  Itaconate <=> Itaconyl-CoA. ATP + Itaconate + CoA <=> ADP + Orthophosphate + Itaconyl-CoA (R02404, EC 6.2.1.5). Catalysed by succinyl-CoA synthetase alpha subunit: sucD; succinyl-CoA synthetase beta subunit: sucC.
  2-Deoxy-5-keto-D-gluconic acid 6-phosphate <=> 2-Deoxy-5-keto-D-gluconic acid. 2-Deoxy-5-keto-D-gluconic acid + ATP <=> 2-Deoxy-5-keto-D-gluconic acid 6-phosphate + ADP (R05661, EC 2.7.1.92). Catalysed by 5-dehydro-2-deoxygluconokinase: iolC (FHY55_16055).
  D-Ribulose <=> Ribitol. Ribitol + NAD+ <=> D-Ribulose + NADH + H+ (R01895, EC 1.1.1.56). Catalysed by ribitol 2-dehydrogenase: FHY55_12515.
  GTP <=> GMP. GTP + H2O <=> GMP + Diphosphate (R00426, EC 3.6.1.9). Catalysed by nucleoside triphosphate diphosphatase: mazG.
  GTP <=> Guanosine 3'-diphosphate 5'-triphosphate. ATP + GTP <=> AMP + Guanosine 3'-diphosphate 5'-triphosphate (R00429, EC 2.7.6.5). Catalysed by GTP diphosphokinase / guanosine-3',5'-bis(diphosphate) 3'-diphosphatase: FHY55_18375.
  Guanosine 3'-diphosphate 5'-triphosphate <=> Guanosine 3',5'-bis(diphosphate). Guanosine 3'-diphosphate 5'-triphosphate + H2O <=> Guanosine 3',5'-bis(diphosphate) + Orthophosphate (R03409, EC 3.6.1.11, 3.6.1.40). Catalysed by exopolyphosphatase / guanosine-5'-triphosphate,3'-diphosphate pyrophosphatase: FHY55_07010, FHY55_09665.
  Guanosine 3',5'-bis(diphosphate) <=> GDP. Guanosine 3',5'-bis(diphosphate) + H2O <=> GDP + Diphosphate (R00336, EC 3.1.7.2). Catalysed by GTP diphosphokinase / guanosine-3',5'-bis(diphosphate) 3'-diphosphatase: FHY55_18375.
  GDP <=> GTP. GTP + Pyruvate <=> GDP + Phosphoenolpyruvate (R00430, EC 2.7.1.40). Catalysed by pyruvate kinase: pyk.
  Guanine <=> GMP. GMP + Diphosphate <=> Guanine + 5-Phospho-alpha-D-ribose 1-diphosphate (R01229, EC 2.4.2.22, 2.4.2.8). Catalysed by hypoxanthine phosphoribosyltransferase: hpt (FHY55_10735); xanthine phosphoribosyltransferase: FHY55_08775.
  Xanthine <=> Xanthosine 5'-phosphate. Xanthosine 5'-phosphate + Diphosphate <=> Xanthine + 5-Phospho-alpha-D-ribose 1-diphosphate (R02142, EC 2.4.2.22, 2.4.2.8). Catalysed by hypoxanthine phosphoribosyltransferase: hpt; xanthine phosphoribosyltransferase: FHY55_08775.
  Xanthosine 5'-phosphate <=> Xanthosine. Xanthosine 5'-phosphate + H2O <=> Xanthosine + Orthophosphate (R02719, EC 3.1.3.5). Catalysed by 5'/3'-nucleotidase: surE; 5'-nucleotidase / UDP-sugar diphosphatase: FHY55_03785.
  Xanthosine <=> Xanthine. Xanthosine + Orthophosphate <=> Xanthine + alpha-D-Ribose 1-phosphate (R02297, EC 2.4.2.1). Catalysed by purine-nucleoside phosphorylase: FHY55_19930; purine-nucleoside phosphorylase: deoD.
  dGTP <=> dGMP. dGTP + H2O <=> dGMP + Diphosphate (R01855, EC 3.6.1.-). Catalysed by XTP/dITP diphosphohydrolase: rdgB (FHY55_01460).
  dGTP <=> Deoxyguanosine. dGTP + H2O <=> Deoxyguanosine + Triphosphate (R01856, EC 3.1.5.1). Catalysed by dGTPase: FHY55_12135.
  Deoxyguanosine <=> dGMP. dGMP + H2O <=> Deoxyguanosine + Orthophosphate (R01968, EC 3.1.3.5, 3.1.3.89). Catalysed by 5'/3'-nucleotidase: surE; 5'-nucleotidase: FHY55_01660; 5'-nucleotidase / UDP-sugar diphosphatase: FHY55_03785.
  Deoxyguanosine <=> Guanine. Deoxyguanosine + Orthophosphate <=> Guanine + 2-Deoxy-D-ribose 1-phosphate (R01969, EC 2.4.2.1). Catalysed by purine-nucleoside phosphorylase: FHY55_19930; purine-nucleoside phosphorylase: deoD.
  Dihydrofolate <=> Folate. Dihydrofolate + NAD+ <=> Folate + NADH + H+ (R02235, EC 1.5.1.3). Catalysed by dihydrofolate reductase: FHY55_07230.
  Folate <=> Tetrahydrofolate. Tetrahydrofolate + 2 NAD+ <=> Folate + 2 NADH + 2 H+ (R00937, EC 1.5.1.3). Catalysed by dihydrofolate reductase: FHY55_07230.
  Tetrahydrofolate <=> 10-Formyltetrahydrofolate. 10-Formyltetrahydrofolate + H2O <=> Formate + Tetrahydrofolate (R00944, EC 3.5.1.10). Catalysed by formyltetrahydrofolate deformylase: purU (FHY55_14740).
  Folinic acid <=> 5,10-Methenyltetrahydrofolate. ATP + Folinic acid + H+ <=> ADP + Orthophosphate + 5,10-Methenyltetrahydrofolate (R02301, EC 6.3.3.2). Catalysed by 5-formyltetrahydrofolate cyclo-ligase: FHY55_15190.
  Tetrahydrofolate <=> 10-Formyltetrahydrofolate. L-Methionyl-tRNA + 10-Formyltetrahydrofolate <=> Tetrahydrofolate + N-Formylmethionyl-tRNA (R03940, EC 2.1.2.9). Catalysed by methionyl-tRNA formyltransferase: FHY55_05025.
  Tetrahydrofolate <=> 5,10-Methenyltetrahydrofolate. 5'-Phosphoribosylglycinamide + 5,10-Methenyltetrahydrofolate + H2O <=> 5'-Phosphoribosyl-N-formylglycinamide + Tetrahydrofolate (R04326, EC 2.1.2.2). Catalysed by phosphoribosylglycinamide formyltransferase 1: FHY55_13080.
  Folate <=> Tetrahydrofolate. Tetrahydrofolate + 2 NADP+ <=> Folate + 2 NADPH + 2 H+ (R00940, EC 1.5.1.3). Catalysed by dihydrofolate reductase: FHY55_07230.
  Dihydrofolate <=> Folate. Dihydrofolate + NADP+ <=> Folate + NADPH + H+ (R02236, EC 1.5.1.3). Catalysed by dihydrofolate reductase: FHY55_07230.
  L-Methionine <=> Methanethiol. O-Acetyl-L-homoserine + Methanethiol <=> L-Methionine + Acetate (R00651, EC 2.5.1.49). Catalysed by O-acetylhomoserine (thiol)-lyase: FHY55_07485.
  Thiosulfate <=> Sulfite. Thiosulfate + Cyanide ion <=> Sulfite + Thiocyanate (R01931, EC 2.8.1.1). Catalysed by thiosulfate/3-mercaptopyruvate sulfurtransferase: sseA.
  AMP <=> Adenine. AMP + H2O <=> Adenine + D-Ribose 5-phosphate (R00182, EC 3.2.2.4). Catalysed by AMP nucleosidase: FHY55_00970.
  Adenosine <=> Adenine. Adenosine + Orthophosphate <=> Adenine + alpha-D-Ribose 1-phosphate (R01561, EC 2.4.2.1). Catalysed by purine-nucleoside phosphorylase: FHY55_19930; purine-nucleoside phosphorylase: deoD; purine-nucleoside/S-methyl-5'-thioadenosine phosphorylase / adenosine deaminase: pgeF.
  AMP <=> Adenine. AMP + Diphosphate <=> Adenine + 5-Phospho-alpha-D-ribose 1-diphosphate (R00190, EC 2.4.2.7). Catalysed by adenine phosphoribosyltransferase: FHY55_06650.
  ATP <=> AMP. ATP + H2O <=> AMP + Diphosphate (R00087, EC 3.6.1.9). Catalysed by nucleoside triphosphate diphosphatase: mazG.
  dATP <=> dADP. dATP + Pyruvate <=> dADP + Phosphoenolpyruvate (R01138, EC 2.7.1.40). Catalysed by pyruvate kinase: pyk.
  dADP <=> dAMP. ATP + dAMP <=> ADP + dADP (R01547, EC 2.7.4.3). Catalysed by adenylate kinase: FHY55_02545, FHY55_17860.
  dAMP <=> Deoxyadenosine. dAMP + H2O <=> Deoxyadenosine + Orthophosphate (R02088, EC 3.1.3.5, 3.1.3.89). Catalysed by 5'/3'-nucleotidase: surE; 5'-nucleotidase: FHY55_01660; 5'-nucleotidase / UDP-sugar diphosphatase: FHY55_03785.
  Deoxyadenosine <=> Deoxyinosine. Deoxyadenosine + H2O <=> Deoxyinosine + Ammonia (R02556, EC 3.5.4.4). Catalysed by adenosine deaminase: FHY55_05095.
  Deoxyadenosine <=> Adenine. Deoxyadenosine + Orthophosphate <=> Adenine + 2-Deoxy-D-ribose 1-phosphate (R02557, EC 2.4.2.1). Catalysed by purine-nucleoside phosphorylase: FHY55_19930; purine-nucleoside phosphorylase: deoD.
  L-Methionine <=> L-Methionine S-oxide. L-Methionine + Thioredoxin disulfide + H2O <=> L-Methionine S-oxide + Thioredoxin (R02025, EC 1.8.4.14). Catalysed by L-methionine (R)-S-oxide reductase: FHY55_00050.
  Cob(I)yrinate a,c diamide <=> Adenosyl cobyrinate a,c diamide. Cob(I)yrinate a,c diamide + ATP <=> Adenosyl cobyrinate a,c diamide + Triphosphate (R05220, EC 2.5.1.17). Catalysed by cob(I)alamin adenosyltransferase: FHY55_18210.
  1-(5'-Phosphoribosyl)-5-amino-4-imidazolecarboxamide <=> 5-Amino-4-imidazolecarboxyamide. 1-(5'-Phosphoribosyl)-5-amino-4-imidazolecarboxamide + Diphosphate <=> 5-Amino-4-imidazolecarboxyamide + 5-Phospho-alpha-D-ribose 1-diphosphate (R04378, EC 2.4.2.7). Catalysed by adenine phosphoribosyltransferase: FHY55_06650.
  Hypoxanthine <=> Adenine. Adenine + H2O <=> Hypoxanthine + Ammonia (R01244, EC 3.5.4.2). Catalysed by adenine deaminase: ade (FHY55_00975).
  Hypoxanthine <=> Deoxyinosine. Deoxyinosine + Orthophosphate <=> Hypoxanthine + 2-Deoxy-D-ribose 1-phosphate (R02748, EC 2.4.2.1). Catalysed by purine-nucleoside phosphorylase: FHY55_19930; purine-nucleoside phosphorylase: deoD.
  IMP <=> Hypoxanthine. IMP + Diphosphate <=> Hypoxanthine + 5-Phospho-alpha-D-ribose 1-diphosphate (R01132, EC 2.4.2.8). Catalysed by hypoxanthine phosphoribosyltransferase: hpt.
  Dimethylallyl diphosphate <=> tRNA containing 6-isopentenyladenosine. Dimethylallyl diphosphate + tRNA adenine <=> Diphosphate + tRNA containing 6-isopentenyladenosine (R01122, EC 2.5.1.75). Catalysed by tRNA dimethylallyltransferase: miaA (FHY55_10560).
  alpha-D-Glucose <=> D-Fructose (R00878, EC 5.3.1.5). Catalysed by xylose isomerase: xylA (FHY55_14505).
  D-Fructose <=> D-Fructose 6-phosphate. ATP + D-Fructose <=> ADP + D-Fructose 6-phosphate (R00760, EC 2.7.1.4). Catalysed by fructokinase: FHY55_15345.
  D-Fructose 1-phosphate <=> Glycerone phosphate. D-Fructose 1-phosphate <=> Glycerone phosphate + D-Glyceraldehyde (R02568, EC 4.1.2.13). Catalysed by fructose-bisphosphate aldolase, class I: FHY55_11275.
  D-Mannose <=> D-Mannose 6-phosphate. Protein N(pi)-phospho-L-histidine + D-Mannose <=> Protein histidine + D-Mannose 6-phosphate (R02630, EC 2.7.1.191). Catalysed by mannose PTS system EIIA component: FHY55_18245.
  alpha-D-Glucose <=> beta-D-Glucose (R01602, EC 5.1.3.3). Catalysed by aldose 1-epimerase: FHY55_19125.
  beta-D-Glucose <=> beta-D-Glucose 6-phosphate. ATP + beta-D-Glucose <=> ADP + beta-D-Glucose 6-phosphate (R01600, EC 2.7.1.2). Catalysed by glucokinase: FHY55_11370.
  CTP <=> CMP. CTP + H2O <=> CMP + Diphosphate (R00515, EC 3.6.1.9). Catalysed by nucleoside triphosphate diphosphatase: mazG.
  CMP <=> Cytidine. CMP + H2O <=> Cytidine + Orthophosphate (R00511, EC 3.1.3.5). Catalysed by 5'/3'-nucleotidase: surE; 5'-nucleotidase / UDP-sugar diphosphatase: FHY55_03785.
  Cytidine <=> Uridine. Cytidine + H2O <=> Uridine + Ammonia (R01878, EC 3.5.4.5). Catalysed by cytidine deaminase: FHY55_05080.
  Uracil <=> Pseudouridine 5'-phosphate. Uracil + D-Ribose 5-phosphate <=> Pseudouridine 5'-phosphate + H2O (R01055, EC 4.2.1.70). Catalysed by pseudouridylate synthase: FHY55_11540.
  CDP <=> CMP. ATP + CMP <=> ADP + CDP (R00512, EC 2.7.4.25). Catalysed by CMP/dCMP kinase: FHY55_04415.
  dCTP <=> dUTP. dCTP + H2O <=> dUTP + Ammonia (R02325, EC 3.5.4.13). Catalysed by dCTP deaminase: FHY55_10015.
  dUDP <=> dUMP. ATP + dUMP <=> ADP + dUDP (R02098, EC 2.7.4.9). Catalysed by dTMP kinase: FHY55_14035.
  D-Lysine <=> 6-Amino-2-oxohexanoate. D-Lysine + 2-Oxo acid <=> 6-Amino-2-oxohexanoate + D-Amino acid (R02851, EC 2.6.1.21). Catalysed by D-alanine transaminase: FHY55_17980.
  Cadaverine <=> 5-Aminopentanal. Cadaverine + H2O + Oxygen <=> 5-Aminopentanal + Ammonia + Hydrogen peroxide (R06740, EC 1.4.3.21). Catalysed by primary-amine oxidase: FHY55_15835.
  L-Serine <=> Dehydroalanine. L-Serine <=> Dehydroalanine + H2O (R00590, EC 4.3.1.17). Catalysed by L-serine dehydratase: FHY55_15505.
  L-Serine <=> 5,10-Methylenetetrahydromethanopterin. L-Serine + 5,6,7,8-Tetrahydromethanopterin <=> 5,10-Methylenetetrahydromethanopterin + Glycine + H2O (R09099, EC 2.1.2.1). Catalysed by glycine hydroxymethyltransferase: FHY55_18535.
  N-Acetyl-D-glucosamine <=> N-Acetyl-alpha-D-glucosamine 1-phosphate. N-Acetyl-D-glucosamine + ATP <=> N-Acetyl-alpha-D-glucosamine 1-phosphate + ADP (R08968, EC 2.7.1.162, 2.7.1.-). Catalysed by N-acetylmuramate 1-kinase: FHY55_01610.
  Chitobiose <=> N-Acetyl-D-glucosamine. Chitobiose + H2O <=> 2 N-Acetyl-D-glucosamine (R00022, EC 3.2.1.52). Catalysed by beta-N-acetylhexosaminidase: FHY55_12110.
  Uroporphyrinogen I <=> Coproporphyrinogen I. Uroporphyrinogen I <=> Coproporphyrinogen I + 4 CO2 (R04972, EC 4.1.1.37). Catalysed by uroporphyrinogen decarboxylase: FHY55_19655.
  Heme <=> Heme O. Heme + H2O + trans,trans-Farnesyl diphosphate <=> Heme O + Diphosphate (R07411, EC 2.5.1.141). Catalysed by heme o synthase: FHY55_06595.
  Heme O <=> Heme A. Heme O + H2O + 2 Acceptor <=> Heme A + 2 Reduced acceptor (R07412, EC 1.17.99.9). Catalysed by heme a synthase: FHY55_10440.
  Hydroxyproline <=> L-1-Pyrroline-3-hydroxy-5-carboxylate. Hydroxyproline + NAD+ <=> L-1-Pyrroline-3-hydroxy-5-carboxylate + NADH + H+ (R03291, EC 1.5.1.2). Catalysed by pyrroline-5-carboxylate reductase: FHY55_06255, FHY55_17260.
  Hydroxyproline <=> L-1-Pyrroline-3-hydroxy-5-carboxylate. Hydroxyproline + NADP+ <=> L-1-Pyrroline-3-hydroxy-5-carboxylate + NADPH + H+ (R03293, EC 1.5.1.2). Catalysed by pyrroline-5-carboxylate reductase: FHY55_06255, FHY55_17260.
  alpha-D-Ribose 1-phosphate <=> D-Ribose 5-phosphate (R01057, EC 5.4.2.2, 5.4.2.7). Catalysed by phosphoglucomutase: FHY55_13990; phosphopentomutase: FHY55_05090.
  UMP <=> UTP. UTP + H2O <=> UMP + Diphosphate (R00662, EC 3.6.1.9). Catalysed by nucleoside triphosphate diphosphatase: mazG.
  UMP <=> Uridine. UMP + H2O <=> Uridine + Orthophosphate (R00963, EC 3.1.3.5). Catalysed by 5'/3'-nucleotidase: surE; 5'-nucleotidase / UDP-sugar diphosphatase: FHY55_03785.
  UMP <=> Uracil. UMP + Diphosphate <=> Uracil + 5-Phospho-alpha-D-ribose 1-diphosphate (R00966, EC 2.4.2.9). Catalysed by uracil phosphoribosyltransferase: FHY55_05100.
  Thiamin diphosphate <=> Thiamin monophosphate. Thiamin diphosphate + H2O <=> Thiamin monophosphate + Orthophosphate (R00615, EC 3.6.1.-). Catalysed by ribosome biogenesis GTPase / thiamine phosphate phosphatase: rsgA.
  Thiamin diphosphate <=> Thiamin triphosphate. Thiamin diphosphate + ADP <=> Thiamin triphosphate + AMP (R11319, EC 2.7.4.3). Catalysed by adenylate kinase: FHY55_02545, FHY55_17860.
  Inositol 1-phosphate <=> myo-Inositol. Inositol 1-phosphate + H2O <=> myo-Inositol + Orthophosphate (R01185, EC 3.1.3.25). Catalysed by myo-inositol-1(or 4)-monophosphatase: FHY55_00480, FHY55_16210.
  myo-Inositol <=> 2,4,6/3,5-Pentahydroxycyclohexanone. myo-Inositol + NAD+ <=> 2,4,6/3,5-Pentahydroxycyclohexanone + NADH + H+ (R01183, EC 1.1.1.18). Catalysed by myo-inositol 2-dehydrogenase / D-chiro-inositol 1-dehydrogenase: iolG (FHY55_16075), FHY55_19595.

Name of this pathway: Metabolic pathways - Oceanicola sp. D3
KEGG pathway ocd01100
